One subsystem of E_coli_E2348_69 (behzadk/ParaGEM), a genome-scale metabolic model of an organism or community that the file does not name: 136 reactions and 57 genes.
The model file names no subsystems; reactions are grouped by the subsystem or pathway that their identifiers have in BiGG, VMH, KEGG or MetaCyc, so a group may be only a fragment of its pathway.

reaction | equation | compartment | EC | gene rule | PMID
3-oxoacyl-[acyl-carrier-protein] reductase (n-C4:0) | Acetoacetyl-ACP + H+ + NADPH <-> (3R)-3-Hydroxyacyl-[acyl-carrier protein] + NADP+ | cytosol | 1.1.1.100 | CAS08733_1 or CAS12082_1 | -
3-hydroxyacyl-[acyl-carrier-protein] dehydratase (n-C4:0) | (3R)-3-Hydroxyacyl-[acyl-carrier protein] -> But-2-enoyl-[acyl-carrier protein] + H2O | cytosol | 4.2.1.58 | CAS07733_1 or CAS08488_1 | -
Enoyl-[acyl-carrier-protein] reductase (NADH) (n-C4:0) | But-2-enoyl-[acyl-carrier protein] + H+ + NADH -> Butyryl-ACP (n-C4:0ACP) + NAD+ | cytosol | 2.3.1.- | CAS09030_1 | -
3-oxoacyl-[acyl-carrier-protein] synthase (n-C6:0) | Butyryl-ACP (n-C4:0ACP) + H+ + Malonyl-[acyl-carrier protein] -> 3-Oxohexanoyl-[acyl-carrier protein] + Acyl carrier protein + CO2 | cytosol | 2.3.1.86 | CAS08735_1 or CAS08900_1 or CAS10011_1 | -
3-oxoacyl-[acyl-carrier-protein] reductase (n-C6:0) | 3-Oxohexanoyl-[acyl-carrier protein] + H+ + NADPH <-> (R)-3-Hydroxyhexanoyl-[acyl-carrier protein] + NADP+ | cytosol | 2.3.1.86 | CAS08733_1 or CAS12082_1 | -
3-hydroxyacyl-[acyl-carrier-protein] dehydratase (n-C6:0) | (R)-3-Hydroxyhexanoyl-[acyl-carrier protein] -> H2O + Trans-Hex-2-enoyl-[acyl-carrier protein] | cytosol | 4.2.1.59 | CAS07733_1 or CAS08488_1 | -
Enoyl-[acyl-carrier-protein] reductase (NADH) (n-C6:0) | H+ + NADH + Trans-Hex-2-enoyl-[acyl-carrier protein] -> Hexanoyl-ACP (n-C6:0ACP) + NAD+ | cytosol | 2.3.1.- | CAS09030_1 | -
3-oxoacyl-[acyl-carrier-protein] synthase (n-C8:0) | H+ + Hexanoyl-ACP (n-C6:0ACP) + Malonyl-[acyl-carrier protein] -> 3-Oxooctanoyl-[acyl-carrier protein] + Acyl carrier protein + CO2 | cytosol | 2.3.1.86 | CAS08735_1 or CAS08900_1 or CAS10011_1 | -
3-oxoacyl-[acyl-carrier-protein] reductase (n-C8:0) | 3-Oxooctanoyl-[acyl-carrier protein] + H+ + NADPH <-> (R)-3-Hydroxyoctanoyl-[acyl-carrier protein] + NADP+ | cytosol | 2.3.1.86 | CAS08733_1 or CAS12082_1 | -
3-hydroxyacyl-[acyl-carrier-protein] dehydratase (n-C8:0) | (R)-3-Hydroxyoctanoyl-[acyl-carrier protein] -> H2O + Trans-Oct-2-enoyl-[acyl-carrier protein] | cytosol | 4.2.1.59 | CAS07733_1 or CAS08488_1 | -
Enoyl-[acyl-carrier-protein] reductase (NADH) (n-C8:0) | H+ + NADH + Trans-Oct-2-enoyl-[acyl-carrier protein] -> NAD+ + Octanoyl-ACP (n-C8:0ACP) | cytosol | 2.3.1.- | CAS09030_1 | -
3-oxoacyl-[acyl-carrier-protein] synthase (n-C10:0) | H+ + Malonyl-[acyl-carrier protein] + Octanoyl-ACP (n-C8:0ACP) -> 3-Oxodecanoyl-[acyl-carrier protein] + Acyl carrier protein + CO2 | cytosol | 2.3.1.86 | CAS08735_1 or CAS08900_1 or CAS10011_1 | -
3-oxoacyl-[acyl-carrier-protein] reductase (n-C10:0) | 3-Oxodecanoyl-[acyl-carrier protein] + H+ + NADPH <-> (R)-3-Hydroxydecanoyl-[acyl-carrier protein] + NADP+ | cytosol | 2.3.1.86 | CAS08733_1 or CAS12082_1 | -
3-hydroxyacyl-[acyl-carrier-protein] dehydratase (n-C10:0) | (R)-3-Hydroxydecanoyl-[acyl-carrier protein] -> H2O + Trans-Dec-2-enoyl-[acyl-carrier protein] | cytosol | 4.2.1.59 | CAS07733_1 or CAS08488_1 | -
Enoyl-[acyl-carrier-protein] reductase (NADH) (n-C10:0) | H+ + NADH + Trans-Dec-2-enoyl-[acyl-carrier protein] -> Decanoyl-ACP (n-C10:0ACP) + NAD+ | cytosol | 2.3.1.- | CAS09030_1 | -
3-oxoacyl-[acyl-carrier-protein] synthase (n-C12:0) | Decanoyl-ACP (n-C10:0ACP) + H+ + Malonyl-[acyl-carrier protein] -> 3-Oxododecanoyl-[acyl-carrier protein] + Acyl carrier protein + CO2 | cytosol | 2.3.1.86 | CAS08735_1 or CAS08900_1 or CAS10011_1 | -
3-oxoacyl-[acyl-carrier-protein] reductase (n-C12:0) | 3-Oxododecanoyl-[acyl-carrier protein] + H+ + NADPH <-> (R)-3-Hydroxydodecanoyl-[acyl-carrier protein] + NADP+ | cytosol | 2.3.1.86 | CAS08733_1 or CAS12082_1 | -
3-hydroxyacyl-[acyl-carrier-protein] dehydratase (n-C12:0) | (R)-3-Hydroxydodecanoyl-[acyl-carrier protein] -> H2O + Trans-Dodec-2-enoyl-[acyl-carrier protein] | cytosol | 4.2.1.59 | CAS07733_1 or CAS08488_1 | -
Enoyl-[acyl-carrier-protein] reductase (NADH) (n-C12:0) | H+ + NADH + Trans-Dodec-2-enoyl-[acyl-carrier protein] -> Dodecanoyl-ACP (n-C12:0ACP) + NAD+ | cytosol | 2.3.1.- | CAS09030_1 | -
3-oxoacyl-[acyl-carrier-protein] synthase (n-C14:0) | Dodecanoyl-ACP (n-C12:0ACP) + H+ + Malonyl-[acyl-carrier protein] -> 3-Oxotetradecanoyl-[acyl-carrier protein] + Acyl carrier protein + CO2 | cytosol | 2.3.1.86 | CAS08735_1 or CAS08900_1 or CAS10011_1 | -
3-oxoacyl-[acyl-carrier-protein] reductase (n-C14:0) | 3-Oxotetradecanoyl-[acyl-carrier protein] + H+ + NADPH <-> (R)-3-Hydroxytetradecanoyl-[acyl-carrier protein] + NADP+ | cytosol | 2.3.1.86 | CAS08733_1 or CAS12082_1 | -
3-hydroxyacyl-[acyl-carrier-protein] dehydratase (n-C14:0) | (R)-3-Hydroxytetradecanoyl-[acyl-carrier protein] -> H2O + Trans-Tetradec-2-enoyl-[acyl-carrier protein] | cytosol | 4.2.1.59 | CAS07733_1 or CAS08488_1 | -
Enoyl-[acyl-carrier-protein] reductase (NADH) (n-C14:0) | H+ + NADH + Trans-Tetradec-2-enoyl-[acyl-carrier protein] -> Myristoyl-ACP (n-C14:0ACP) + NAD+ | cytosol | 2.3.1.- | CAS09030_1 | -
3-oxoacyl-[acyl-carrier-protein] synthase (n-C16:0) | H+ + Malonyl-[acyl-carrier protein] + Myristoyl-ACP (n-C14:0ACP) -> 3-Oxohexadecanoyl-[acyl-carrier protein] + Acyl carrier protein + CO2 | cytosol | 2.3.1.86 | CAS08735_1 or CAS08900_1 or CAS10011_1 | -
3-oxoacyl-[acyl-carrier-protein] reductase (n-C16:0) | 3-Oxohexadecanoyl-[acyl-carrier protein] + H+ + NADPH <-> R-3-hydroxypalmitoyl-[acyl-carrier protein] + NADP+ | cytosol | 2.3.1.86 | CAS08733_1 or CAS12082_1 | -
3-hydroxyacyl-[acyl-carrier-protein] dehydratase (n-C16:0) | R-3-hydroxypalmitoyl-[acyl-carrier protein] -> H2O + Trans-Hexadec-2-enoyl-[acyl-carrier protein] | cytosol | 4.2.1.59 | CAS07733_1 or CAS08488_1 | -
Enoyl-[acyl-carrier-protein] reductase (NADH) (n-C16:0) | H+ + NADH + Trans-Hexadec-2-enoyl-[acyl-carrier protein] -> NAD+ + Palmitoyl-ACP (n-C16:0ACP) | cytosol | 1.3.1.9 | CAS09030_1 | -
3-oxoacyl-[acyl-carrier-protein] synthase (n-C18:0) | H+ + Malonyl-[acyl-carrier protein] + Palmitoyl-ACP (n-C16:0ACP) -> 3-Oxooctadecanoyl-[acyl-carrier protein] + Acyl carrier protein + CO2 | cytosol | 2.3.1.41 | CAS08735_1 or CAS08900_1 or CAS10011_1 | -
3-oxoacyl-[acyl-carrier-protein] reductase (n-C18:0) | 3-Oxooctadecanoyl-[acyl-carrier protein] + H+ + NADPH <-> (R)-3-Hydroxyoctadecanoyl-[acyl-carrier protein] + NADP+ | cytosol | 1.1.1.100 | CAS08733_1 or CAS12082_1 | -
3-hydroxyacyl-[acyl-carrier-protein] dehydratase (n-C18:0) | (R)-3-Hydroxyoctadecanoyl-[acyl-carrier protein] -> H2O + Trans-octadec-2-enoyl-[acyl-carrier protein] | cytosol | 4.2.1.61 | CAS07733_1 or CAS08488_1 | -
Enoyl-[acyl-carrier-protein] reductase (NADH) (n-C18:0) | H+ + NADH + Trans-octadec-2-enoyl-[acyl-carrier protein] -> NAD+ + Octadecanoyl-ACP (n-C18:0ACP) | cytosol | 1.3.1.9 | CAS09030_1 | -
Enoyl-[acyl-carrier-protein] reductase (NADPH) (n-C18:0) | H+ + NADPH + Trans-octadec-2-enoyl-[acyl-carrier protein] -> NADP+ + Octadecanoyl-ACP (n-C18:0ACP) | cytosol | 1.3.1.10 | CAS09030_1 | -
Acyl-[acyl-carrier-protein] synthetase (n-C14:0) | Acyl carrier protein + ATP + Tetradecanoate (n-C14:0) -> AMP + Myristoyl-ACP (n-C14:0ACP) + Diphosphate | cytosol | 6.2.1.20 | CAS10654_1 or (CAS08734_1 and CAS10654_1) | -
Fatty-acyl-ACP hydrolase | H2O + Myristoyl-ACP (n-C14:0ACP) -> Acyl carrier protein + H+ + Tetradecanoate (n-C14:0) | cytosol | 3.1.2.14 | CAS07887_1 | -
Acyl-[acyl-carrier-protein] synthetase  (n-C14:1) | Acyl carrier protein + ATP + Tetradecenoate (n-C14:1) -> AMP + Diphosphate + Cis-tetradec-7-enoyl-[acyl-carrier protein] (n-C14:1) | cytosol | 6.2.1.20 | CAS10654_1 or (CAS08734_1 and CAS10654_1) | -
3-oxoacyl-[acyl-carrier-protein] synthase (n-C16:1) | H+ + Malonyl-[acyl-carrier protein] + Cis-tetradec-7-enoyl-[acyl-carrier protein] (n-C14:1) -> 3-oxo-cis-palm-9-eoyl-[acyl-carrier protein] + Acyl carrier protein + CO2 | cytosol | 2.3.1.41 | CAS08900_1 or CAS10011_1 | -
3-oxoacyl-[acyl-carrier-protein] reductase (n-C16:1) | 3-oxo-cis-palm-9-eoyl-[acyl-carrier protein] + H+ + NADPH -> (R)-3-hydroxy-cis-palm-9-eoyl-[acyl-carrier protein] + NADP+ | cytosol | 1.1.1.100 | CAS08733_1 or CAS12082_1 | -
3-hydroxyacyl-[acyl-carrier-protein] dehydratase (n-C16:1) | (R)-3-hydroxy-cis-palm-9-eoyl-[acyl-carrier protein] -> H2O + Trans-3-cis-9-palmitoleoyl-[acyl-carrier protein] | cytosol | 4.2.1.61 | CAS07733_1 or CAS08488_1 | -
Enoyl-[acyl-carrier-protein] reductase (NADH) (n-C16:1) | H+ + NADH + Trans-3-cis-9-palmitoleoyl-[acyl-carrier protein] -> Cis-hexadec-9-enoyl-[acyl-carrier protein] (n-C16:1) + NAD+ | cytosol | 1.3.1.9 | CAS09030_1 | -
3-oxoacyl-[acyl-carrier-protein] synthase (n-C18:1) | H+ + Cis-hexadec-9-enoyl-[acyl-carrier protein] (n-C16:1) + Malonyl-[acyl-carrier protein] -> 3-oxo-cis-vacc-11-enoyl-[acyl-carrier protein] + Acyl carrier protein + CO2 | cytosol | 2.3.1.179 | CAS08735_1 or CAS08900_1 | -
3-oxoacyl-[acyl-carrier-protein] reductase (n-C18:1) | 3-oxo-cis-vacc-11-enoyl-[acyl-carrier protein] + H+ + NADPH -> (R)-3-hydroxy-cis-vacc-11-enoyl-[acyl-carrier protein] + NADP+ | cytosol | 1.1.1.100 | CAS08733_1 or CAS12082_1 | -
3-hydroxyacyl-[acyl-carrier-protein] dehydratase (n-C18:1) | (R)-3-hydroxy-cis-vacc-11-enoyl-[acyl-carrier protein] -> H2O + Trans-3-cis-11-vacceoyl-[acyl-carrier protein] | cytosol | 4.2.1.61 | CAS07733_1 or CAS08488_1 | -
Enoyl-[acyl-carrier-protein] reductase (NADH) (n-C18:1) | H+ + NADH + Trans-3-cis-11-vacceoyl-[acyl-carrier protein] -> NAD+ + Cis-octadec-11-enoyl-[acyl-carrier protein] (n-C18:1) | cytosol | 1.3.1.9 | CAS09030_1 | -
Enoyl-[acyl-carrier-protein] reductase (NADPH) (n-C18:1) | H+ + NADPH + Trans-3-cis-11-vacceoyl-[acyl-carrier protein] -> NADP+ + Cis-octadec-11-enoyl-[acyl-carrier protein] (n-C18:1) | cytosol | 1.3.1.10 | CAS09030_1 | -
Acyl-[acyl-carrier-protein] synthetase  (n-C16:0) | Acyl carrier protein + ATP + Hexadecanoate (n-C16:0) -> AMP + Palmitoyl-ACP (n-C16:0ACP) + Diphosphate | cytosol | 6.2.1.20 | CAS10654_1 or (CAS08734_1 and CAS10654_1) | -
Fatty-acyl-ACP hydrolase | H2O + Palmitoyl-ACP (n-C16:0ACP) -> Acyl carrier protein + H+ + Hexadecanoate (n-C16:0) | cytosol | 3.1.2.14 | CAS07887_1 | -
Acyl-[acyl-carrier-protein] synthetase  (n-C16:1) | Acyl carrier protein + ATP + Hexadecenoate (n-C16:1) -> AMP + Cis-hexadec-9-enoyl-[acyl-carrier protein] (n-C16:1) + Diphosphate | cytosol | - | CAS10654_1 or (CAS08734_1 and CAS10654_1) | -
Fatty-acyl-ACP hydrolase | H2O + Cis-hexadec-9-enoyl-[acyl-carrier protein] (n-C16:1) -> Acyl carrier protein + H+ + Hexadecenoate (n-C16:1) | cytosol | 3.1.2.14 | CAS07887_1 | -
Acyl-[acyl-carrier-protein] synthetase  (n-C18:1) | Acyl carrier protein + ATP + Octadecenoate (n-C18:1) -> AMP + Cis-octadec-11-enoyl-[acyl-carrier protein] (n-C18:1) + Diphosphate | cytosol | - | CAS10654_1 or (CAS08734_1 and CAS10654_1) | -
Acyl-[acyl-carrier-protein] synthetase  (n-C18:0) | Acyl carrier protein + ATP + Octadecanoate (n-C18:0) -> AMP + Octadecanoyl-ACP (n-C18:0ACP) + Diphosphate | cytosol | 6.2.1.20 | CAS08734_1 and CAS10654_1 | -
Acyl-[acyl-carrier-protein] synthetase  (n-C12:0) | Acyl carrier protein + ATP + Dodecanoate (n-C12:0) -> AMP + Dodecanoyl-ACP (n-C12:0ACP) + Diphosphate | cytosol | 6.2.1. | CAS08734_1 and CAS10654_1 | -
Fatty-acyl-ACP hydrolase | Dodecanoyl-ACP (n-C12:0ACP) + H2O -> Acyl carrier protein + Dodecanoate (n-C12:0) + H+ | cytosol | 3.1.2.21 | CAS07887_1 | -
Acyl-[acyl-carrier-protein] synthetase  (n-C10:0) | Acyl carrier protein + ATP + Decanoate (n-C10:0) -> AMP + Decanoyl-ACP (n-C10:0ACP) + Diphosphate | cytosol | 6.2.1.20 | CAS08734_1 and CAS10654_1 | -
Fatty-acyl-ACP hydrolase | Decanoyl-ACP (n-C10:0ACP) + H2O -> Acyl carrier protein + Decanoate (n-C10:0) + H+ | cytosol | 3.1.2.21 | CAS07887_1 | -
Acyl-[acyl-carrier-protein] synthetase  (n-C8:0) | Acyl carrier protein + ATP + Octanoate (n-C8:0) -> AMP + Octanoyl-ACP (n-C8:0ACP) + Diphosphate | cytosol | 6.2.1. | CAS08734_1 and CAS10654_1 | -
Fatty-acyl-ACP hydrolase | H2O + Octanoyl-ACP (n-C8:0ACP) -> Acyl carrier protein + H+ + Octanoate (n-C8:0) | cytosol | 3.1.2.21 | CAS07887_1 | -
Enoyl-[acyl-carrier-protein] reductase (NADPH) (n-C16:1) | H+ + NADPH + Trans-3-cis-9-palmitoleoyl-[acyl-carrier protein] -> Cis-hexadec-9-enoyl-[acyl-carrier protein] (n-C16:1) + NADP+ | cytosol | 1.3.1.10 | CAS09030_1 | -
Fatty-acyl-ACP hydrolase | H2O + Cis-tetradec-7-enoyl-[acyl-carrier protein] (n-C14:1) -> Acyl carrier protein + H+ + Tetradecenoate (n-C14:1) | cytosol | 3.1.2.14 | CAS07887_1 | -
Enoyl-[acyl-carrier-protein] reductase (NADPH) (n-C16:0) | H+ + NADPH + Trans-Hexadec-2-enoyl-[acyl-carrier protein] -> NADP+ + Palmitoyl-ACP (n-C16:0ACP) | cytosol | 1.3.1.10 | CAS09030_1 | -
Enoyl-[acyl-carrier-protein] reductase (NADPH) (n-C14:0) | H+ + NADPH + Trans-Tetradec-2-enoyl-[acyl-carrier protein] -> Myristoyl-ACP (n-C14:0ACP) + NADP+ | cytosol | 2.3.1.86 | CAS09030_1 | -
Enoyl-[acyl-carrier-protein] reductase (NADPH) (n-C12:0) | H+ + NADPH + Trans-Dodec-2-enoyl-[acyl-carrier protein] -> Dodecanoyl-ACP (n-C12:0ACP) + NADP+ | cytosol | 2.3.1.86 | CAS09030_1 | -
Enoyl-[acyl-carrier-protein] reductase (NADPH) (n-C10:0) | H+ + NADPH + Trans-Dec-2-enoyl-[acyl-carrier protein] -> Decanoyl-ACP (n-C10:0ACP) + NADP+ | cytosol | 2.3.1.86 | CAS09030_1 | -
Trans-2-decenoyl-ACP isomerase | Trans-Dec-2-enoyl-[acyl-carrier protein] <-> Cis-dec-3-enoyl-[acyl-carrier protein] (n-C10:1) | cytosol | - | CAS08488_1 | -
3-oxoacyl-[acyl-carrier-protein] synthase (n-C12:1) | Cis-dec-3-enoyl-[acyl-carrier protein] (n-C10:1) + H+ + Malonyl-[acyl-carrier protein] -> 3-oxo-cis-dodec-5-enoyl-[acyl-carrier protein] + Acyl carrier protein + CO2 | cytosol | 2.3.1.41 | CAS08900_1 or CAS10011_1 | -
3-oxoacyl-[acyl-carrier-protein] reductase (n-C12:1) | 3-oxo-cis-dodec-5-enoyl-[acyl-carrier protein] + H+ + NADPH -> (R)-3-hydroxy-cis-dodec-5-enoyl-[acyl-carrier protein] + NADP+ | cytosol | 1.1.1.100 | CAS08733_1 or CAS12082_1 | -
3-hydroxyacyl-[acyl-carrier-protein] dehydratase (n-C12:1) | (R)-3-hydroxy-cis-dodec-5-enoyl-[acyl-carrier protein] -> H2O + Trans-3-cis-5-dodecenoyl-[acyl-carrier protein] | cytosol | 4.2.1.61 | CAS07733_1 or CAS08488_1 | -
Enoyl-[acyl-carrier-protein] reductase (NADH) (n-C12:1) | H+ + NADH + Trans-3-cis-5-dodecenoyl-[acyl-carrier protein] -> Cis-dodec-5-enoyl-[acyl-carrier protein] (n-C12:1) + NAD+ | cytosol | 1.3.1.9 | CAS09030_1 | -
3-oxoacyl-[acyl-carrier-protein] synthase (n-C14:1) | Cis-dodec-5-enoyl-[acyl-carrier protein] (n-C12:1) + H+ + Malonyl-[acyl-carrier protein] -> 3-oxo-cis-myristol-7-eoyl-[acyl-carrier protein] + Acyl carrier protein + CO2 | cytosol | 2.3.1.41 | CAS08900_1 or CAS10011_1 | -
3-oxoacyl-[acyl-carrier-protein] reductase (n-C14:1) | 3-oxo-cis-myristol-7-eoyl-[acyl-carrier protein] + H+ + NADPH -> (R)-3-hydroxy-cis-myristol-7-eoyl-[acyl-carrier protein] + NADP+ | cytosol | 1.1.1.100 | CAS08733_1 or CAS12082_1 | -
3-hydroxyacyl-[acyl-carrier-protein] dehydratase (n-C14:1) | (R)-3-hydroxy-cis-myristol-7-eoyl-[acyl-carrier protein] -> H2O + Trans-3-cis-7-myristoleoyl-[acyl-carrier protein] | cytosol | 4.2.1.61 | CAS07733_1 or CAS08488_1 | -
Enoyl-[acyl-carrier-protein] reductase (NADH) (n-C14:1) | H+ + NADH + Trans-3-cis-7-myristoleoyl-[acyl-carrier protein] -> NAD+ + Cis-tetradec-7-enoyl-[acyl-carrier protein] (n-C14:1) | cytosol | 1.3.1.9 | CAS09030_1 | -
Enoyl-[acyl-carrier-protein] reductase (NADPH) (n-C14:1) | H+ + NADPH + Trans-3-cis-7-myristoleoyl-[acyl-carrier protein] -> NADP+ + Cis-tetradec-7-enoyl-[acyl-carrier protein] (n-C14:1) | cytosol | 1.3.1.10 | CAS09030_1 | -
Enoyl-[acyl-carrier-protein] reductase (NADPH) (n-C12:1) | H+ + NADPH + Trans-3-cis-5-dodecenoyl-[acyl-carrier protein] -> Cis-dodec-5-enoyl-[acyl-carrier protein] (n-C12:1) + NADP+ | cytosol | 1.3.1.10 | CAS09030_1 | -
Enoyl-[acyl-carrier-protein] reductase (NADPH) (n-C8:0) | H+ + NADPH + Trans-Oct-2-enoyl-[acyl-carrier protein] -> NADP+ + Octanoyl-ACP (n-C8:0ACP) | cytosol | 2.3.1.86 | CAS09030_1 | -
Enoyl-[acyl-carrier-protein] reductase (NADPH) (n-C6:0) | H+ + NADPH + Trans-Hex-2-enoyl-[acyl-carrier protein] -> Hexanoyl-ACP (n-C6:0ACP) + NADP+ | cytosol | 2.3.1.86 | CAS09030_1 | -
Enoyl-[acyl-carrier-protein] reductase (NADPH) (n-C4:0) | But-2-enoyl-[acyl-carrier protein] + H+ + NADPH -> Butyryl-ACP (n-C4:0ACP) + NADP+ | cytosol | 2.3.1.86 | CAS09030_1 | -
D-alanine-D-alanine ligase (reversible) | 2 D-Alanine + ATP <-> ADP + D-Alanyl-D-alanine + H+ + Phosphate | cytosol | 6.3.2.4 | CAS07645_1 or CAS07865_1 | -
UDP-N-acetylmuramoyl-L-alanyl-D-glutamyl-meso-2,6-diaminopimeloyl-D-alanyl-D-alanine synthetase | D-Alanyl-D-alanine + ATP + UDP-N-acetylmuramoyl-L-alanyl-D-gamma-glutamyl-meso-2,6-diaminopimelate -> ADP + H+ + Phosphate + UDP-N-acetylmuramoyl-L-alanyl-D-glutamyl-meso-2,6-diaminopimeloyl-D-alanyl-D-alanine | cytosol | 6.3.2.10 | CAS07639_1 | -
Phospho-N-acetylmuramoyl-pentapeptide-transferase (meso-2,6-diaminopimelate) | Undecaprenyl phosphate + UDP-N-acetylmuramoyl-L-alanyl-D-glutamyl-meso-2,6-diaminopimeloyl-D-alanyl-D-alanine -> Undecaprenyl-diphospho-N-acetylmuramoyl-L-alanyl-D-glutamyl-meso-2,6-diaminopimeloyl-D-alanyl-D-alanine + UMP | cytosol | 2.7.8.13 | CAS07640_1 | -
UDP-N-acetylglucosamine-N-acetylmuramyl-(pentapeptide)pyrophosphoryl-undecaprenol N-acetylglucosamine transferase | UDP-N-acetyl-D-glucosamine + Undecaprenyl-diphospho-N-acetylmuramoyl-L-alanyl-D-glutamyl-meso-2,6-diaminopimeloyl-D-alanyl-D-alanine -> H+ + Undecaprenyl-diphospho-N-acetylmuramoyl-(N-acetylglucosamine)-L-ala-D-glu-meso-2,6-diaminopimeloyl-D-ala-D-ala + UDP | cytosol | 2.4.1.227 | CAS07643_1 | -
PBP substrate translocator | Undecaprenyl-diphospho-N-acetylmuramoyl-(N-acetylglucosamine)-L-ala-D-glu-meso-2,6-diaminopimeloyl-D-ala-D-ala [cytosol] <-> Undecaprenyl-diphospho-N-acetylmuramoyl-(N-acetylglucosamine)-L-ala-D-glu-meso-2,6-diaminopimeloyl-D-ala-D-ala [extracellular space] | several | - | - | -
Ethanolamine ammonia-lyase | Ethanolamine -> Acetaldehyde + Ammonium | cytosol | 4.3.1.7 | - | -
Fatty-acid-CoA ligase (decanoate transport via vectoral Co-A coupling) | ATP [cytosol] + CoA [cytosol] + Decanoate (n-C10:0) [periplasm] + H+ [periplasm] -> AMP [cytosol] + Decanoyl-CoA (n-C10:0CoA) [cytosol] + H+ [cytosol] + Diphosphate [cytosol] | several | - | CAS09334_1 or CAS09476_1 | -
Fatty-acid-CoA thioesterase (decanoate) | Decanoyl-CoA (n-C10:0CoA) + H2O -> CoA + Decanoate (n-C10:0) + H+ | cytosol | 3.1.2.2 | CAS07935_1 | -
Fatty-acid-CoA ligase (dodecanoate transport via vectoral Co-A coupling) | ATP [cytosol] + CoA [cytosol] + Dodecanoate (n-C12:0) [periplasm] + H+ [periplasm] -> AMP [cytosol] + Dodecanoyl-CoA (n-C12:0CoA) [cytosol] + H+ [cytosol] + Diphosphate [cytosol] | several | - | CAS09334_1 or CAS09476_1 | -
Fatty-acid-CoA thioesterase (dodecanoate) | Dodecanoyl-CoA (n-C12:0CoA) + H2O -> CoA + Dodecanoate (n-C12:0) + H+ | cytosol | 3.1.2.2 | CAS07935_1 | -
Fatty-acid-CoA ligase (tetradecanoate transport via vectoral Co-A coupling) | ATP [cytosol] + CoA [cytosol] + H+ [periplasm] + Tetradecanoate (n-C14:0) [periplasm] -> AMP [cytosol] + H+ [cytosol] + Diphosphate [cytosol] + Tetradecanoyl-CoA (n-C14:0CoA) [cytosol] | several | - | CAS09334_1 or CAS09476_1 | -
Fatty-acid-CoA thioesterase (tetradecanoate) | H2O + Tetradecanoyl-CoA (n-C14:0CoA) -> CoA + H+ + Tetradecanoate (n-C14:0) | cytosol | 3.1.2.2 | CAS07935_1 or CAS08928_1 | -
Fatty-acid-CoA ligase (tetradecenoate transport via vectoral Co-A coupling) | ATP [cytosol] + CoA [cytosol] + H+ [periplasm] + Tetradecenoate (n-C14:1) [periplasm] -> AMP [cytosol] + H+ [cytosol] + Diphosphate [cytosol] + Tetradecenoyl-CoA (n-C14:1CoA) [cytosol] | several | - | CAS09334_1 or CAS09476_1 | -
Fatty-acid-CoA thioesterase (tetradecenoate) | H2O + Tetradecenoyl-CoA (n-C14:1CoA) -> CoA + H+ + Tetradecenoate (n-C14:1) | cytosol | - | CAS07935_1 | -
Fatty-acid-CoA ligase (hexadecanoate transport via vectoral Co-A coupling) | ATP [cytosol] + CoA [cytosol] + H+ [periplasm] + Hexadecanoate (n-C16:0) [periplasm] -> AMP [cytosol] + H+ [cytosol] + Palmitoyl-CoA (n-C16:0CoA) [cytosol] + Diphosphate [cytosol] | several | - | CAS09334_1 or CAS09476_1 | -
Fatty-acid-CoA thioesterase (hexadecanoate) | H2O + Palmitoyl-CoA (n-C16:0CoA) -> CoA + H+ + Hexadecanoate (n-C16:0) | cytosol | 3.1.2.22 | CAS07935_1 or CAS08928_1 | -
Fatty-acid-CoA ligase (hexadecenoate transport via vectoral Co-A coupling) | ATP [cytosol] + CoA [cytosol] + H+ [periplasm] + Hexadecenoate (n-C16:1) [periplasm] -> AMP [cytosol] + H+ [cytosol] + Hexadecenoyl-CoA (n-C16:1CoA) [cytosol] + Diphosphate [cytosol] | several | - | CAS09334_1 or CAS09476_1 | -
Fatty-acid-CoA thioesterase (hexadecenoate) | H2O + Hexadecenoyl-CoA (n-C16:1CoA) -> CoA + H+ + Hexadecenoate (n-C16:1) | cytosol | - | CAS07935_1 or CAS08928_1 | -
Fatty-acid-CoA ligase (octadecanoate transport via vectoral Co-A coupling) | ATP [cytosol] + CoA [cytosol] + H+ [periplasm] + Octadecanoate (n-C18:0) [periplasm] -> AMP [cytosol] + H+ [cytosol] + Diphosphate [cytosol] + Stearoyl-CoA (n-C18:0CoA) [cytosol] | several | - | CAS09334_1 or CAS09476_1 | -
Fatty-acid-CoA thioesterase (octadecanoate) | H2O + Stearoyl-CoA (n-C18:0CoA) -> CoA + H+ + Octadecanoate (n-C18:0) | cytosol | 3.1.2.2 | CAS07935_1 | -
Fatty-acid-CoA ligase (octadecenoate transport via vectoral Co-A coupling) | ATP [cytosol] + CoA [cytosol] + H+ [periplasm] + Octadecenoate (n-C18:1) [periplasm] -> AMP [cytosol] + H+ [cytosol] + Octadecenoyl-CoA (n-C18:1CoA) [cytosol] + Diphosphate [cytosol] | several | - | CAS09334_1 or CAS09476_1 | -
Fatty-acid-CoA thioesterase (octadecenoate) | H2O + Octadecenoyl-CoA (n-C18:1CoA) -> CoA + H+ + Octadecenoate (n-C18:1) | cytosol | - | CAS07935_1 | -
Fatty-acid-CoA ligase (hexanoate transport via vectoral Co-A coupling) | ATP [cytosol] + CoA [cytosol] + H+ [periplasm] + Hexanoate (n-C6:0) [periplasm] -> AMP [cytosol] + H+ [cytosol] + Hexanoyl-CoA (n-C6:0CoA) [cytosol] + Diphosphate [cytosol] | several | - | CAS09334_1 or CAS09476_1 | -
Fatty-acid-CoA thioesterase (hexanoate) | H2O + Hexanoyl-CoA (n-C6:0CoA) -> CoA + H+ + Hexanoate (n-C6:0) | cytosol | - | CAS07935_1 | -
Fatty-acid-CoA ligase (octanoate transport via vectoral Co-A coupling) | ATP [cytosol] + CoA [cytosol] + H+ [periplasm] + Octanoate (n-C8:0) [periplasm] -> AMP [cytosol] + H+ [cytosol] + Octanoyl-CoA (n-C8:0CoA) [cytosol] + Diphosphate [cytosol] | several | - | CAS09334_1 or CAS09476_1 | -
Fatty-acid-CoA thioesterase (octanoate) | H2O + Octanoyl-CoA (n-C8:0CoA) -> CoA + H+ + Octanoate (n-C8:0) | cytosol | - | CAS07935_1 | -
Glucosamine-1-phosphate N-acetyltransferase | Acetyl-CoA + D-Glucosamine 1-phosphate -> N-Acetyl-D-glucosamine 1-phosphate + CoA + H+ | cytosol | 2.3.1.157 | CAS11588_1 | -
UDP-N-acetylglucosamine diphosphorylase | N-Acetyl-D-glucosamine 1-phosphate + H+ + UTP -> Diphosphate + UDP-N-acetyl-D-glucosamine | cytosol | 2.7.7.23 | CAS11588_1 | -
UDP-N-acetylglucosamine:undecaprenylphosphate N-acetylglucosamine -1-phosphate transferase | UDP-N-acetyl-D-glucosamine + Undecaprenyl phosphate -> UMP + Undecaprenyl diphospho N-acetyl-glucosamine | cytosol | - | CAS11633_1 | -
UDP-N-acetyl-D-mannosaminuronic acid transferase | UDP-N-acetyl-D-mannosaminouronate + Undecaprenyl diphospho N-acetyl-glucosamine -> H+ + UDP + Undecaprenyl-diphospho-N-acetylglucosamine-N-acetylmannosaminuronate | cytosol | 2.4.1.180 | CAS11644_1 | -
DTDP-N-4-acetamido-4,6-dideoxy-D-galactose transferase | DTDP-4-acetamido-4,6-dideoxy-D-galactose + Undecaprenyl-diphospho-N-acetylglucosamine-N-acetylmannosaminuronate -> DTDP + H+ + Undecaprenyl-diphospho N-acetylglucosamine-N-acetylmannosaminuronate-N-acetamido-4,6-dideoxy-D-galactose | cytosol | 2.4.1.325 | CAS11642_1 or CAS11643_1 | -
UDP-N-acetylglucosamine 2-epimerase | UDP-N-acetyl-D-glucosamine <-> UDP-N-acetyl-D-mannosamine | cytosol | 5.1.3.14 | CAS11635_1 | -
UDP-N-acetyl-D-mannosamine oxidoreductase | H2O + 2 NAD+ + UDP-N-acetyl-D-mannosamine -> 3 H+ + 2 NADH + UDP-N-acetyl-D-mannosaminouronate | cytosol | 1.1.1.336 | CAS11636_1 | -
UDP-N-acetylglucosamine 1-carboxyvinyltransferase | Phosphoenolpyruvate + UDP-N-acetyl-D-glucosamine -> Phosphate + UDP-N-acetyl-3-O-(1-carboxyvinyl)-D-glucosamine | cytosol | 2.5.1.7 | CAS11016_1 | -
UDP-N-acetylenolpyruvoylglucosamine reductase | H+ + NADPH + UDP-N-acetyl-3-O-(1-carboxyvinyl)-D-glucosamine -> NADP+ + UDP-N-acetylmuramate | cytosol | 1.3.1.98 | CAS11832_1 | -
UDP-N-acetylmuramoyl-L-alanine synthetase | L-Alanine + ATP + UDP-N-acetylmuramate -> ADP + H+ + Phosphate + UDP-N-acetylmuramoyl-L-alanine | cytosol | 6.3.2.8 | CAS07644_1 | -
UDP-N-acetylmuramoyl-L-alanyl-D-glutamate synthetase | ATP + D-Glutamate + UDP-N-acetylmuramoyl-L-alanine -> ADP + H+ + Phosphate + UDP-N-acetylmuramoyl-L-alanyl-D-glutamate | cytosol | 6.3.2.9 | CAS07641_1 | -
UDP-N-acetylmuramoyl-L-alanyl-D-glutamyl-meso-2,6-diaminopimelate synthetase | Meso-2,6-Diaminoheptanedioate + ATP + UDP-N-acetylmuramoyl-L-alanyl-D-glutamate -> ADP + H+ + Phosphate + UDP-N-acetylmuramoyl-L-alanyl-D-gamma-glutamyl-meso-2,6-diaminopimelate | cytosol | 6.3.2.13 | CAS07638_1 | -
Glucose-1-phosphate thymidylyltransferase | DTTP + D-Glucose 1-phosphate + H+ -> DTDPglucose + Diphosphate | cytosol | 2.7.7.24 | CAS11638_1 | -
DTDPglucose 4,6-dehydratase | DTDPglucose -> DTDP-4-dehydro-6-deoxy-D-glucose + H2O | cytosol | 4.2.1.46 | CAS09704_1 or CAS10811_1 or CAS11637_1 | -
DTDP-4-amino-4,6-dideoxy-D-glucose transaminase | DTDP-4-dehydro-6-deoxy-D-glucose + L-Glutamate -> 2-Oxoglutarate + DTDP-4-amino-4,6-dideoxy-D-galactose | cytosol | 2.6.1.59 | CAS11640_1 | -
DTDP-4-amino-4,6-dideoxy-D-glucose acetyltransferase | Acetyl-CoA + DTDP-4-amino-4,6-dideoxy-D-galactose -> CoA + DTDP-4-acetamido-4,6-dideoxy-D-galactose + H+ | cytosol | 2.3.1.210 | CAS11639_1 | -
DTDP-4-dehydrorhamnose 3,5-epimerase | DTDP-4-dehydro-6-deoxy-D-glucose -> DTDP-4-dehydro-6-deoxy-L-mannose | cytosol | 5.1.3.13 | - | -
DTDP-4-dehydrorhamnose reductase | DTDP-4-dehydro-6-deoxy-L-mannose + H+ + NADPH -> DTDP-L-rhamnose + NADP+ | cytosol | 1.1.1.133 | - | -
UTP-glucose-1-phosphate uridylyltransferase (irreversible) | D-Glucose 1-phosphate + H+ + UTP -> Diphosphate + UDPglucose | cytosol | 2.7.7.9 | CAS08911_1 or CAS09731_1 | -
UDPglucose 6-dehydrogenase | H2O + 2 NAD+ + UDPglucose -> 3 H+ + 2 NADH + UDP-D-glucuronate | cytosol | 1.1.1.22 | CAS09717_1 | -
Glutamine-fructose-6-phosphate transaminase | D-Fructose 6-phosphate + L-Glutamine -> D-Glucosamine 6-phosphate + L-Glutamate | cytosol | 2.6.1.16 | CAS11587_1 | -
Phosphoglucosamine mutase | D-Glucosamine 1-phosphate <-> D-Glucosamine 6-phosphate | cytosol | 5.4.2.10 | CAS11003_1 | -
Glutamate racemase | D-Glutamate <-> L-Glutamate | cytosol | 5.1.1.3 | CAS07533_1 or CAS11831_1 | -
Myo-inositol 1-phosphatase | H2O + 1D-myo-Inositol 1-phosphate -> Myo-Inositol + Phosphate | cytosol | 3.1.3.25 | CAS10364_1 | -
Phospholipase A (phosphatidylglycerol) | H2O + 0.02 Phosphatidylglycerol (Ecoli) -> H+ + 0.36 Hexadecanoate (n-C16:0) + 0.07 Hexadecenoate (n-C16:1) + 0.5 Octadecenoate (n-C18:1) + 0.02 Tetradecanoate (n-C14:0) + 0.05 Tetradecenoate (n-C14:1) + 0.02 Acyl-glycerophosphoglycerol (E.coli) | cytosol | - | CAS11669_1 | -
Lysophospholipase L (acyl-glycerophosphoglycerol) | H2O + 0.02 Acyl-glycerophosphoglycerol (E.coli) -> Glycerophosphoglycerol + H+ + 0.36 Hexadecanoate (n-C16:0) + 0.07 Hexadecenoate (n-C16:1) + 0.5 Octadecenoate (n-C18:1) + 0.02 Tetradecanoate (n-C14:0) + 0.05 Tetradecenoate (n-C14:1) | cytosol | - | CAS11674_1 | -
Phosphlipase A (phosphatidylethanolamine) | H2O + 0.02 Phosphatidylethanolamine (ecoli) -> H+ + 0.36 Hexadecanoate (n-C16:0) + 0.07 Hexadecenoate (n-C16:1) + 0.5 Octadecenoate (n-C18:1) + 0.02 Tetradecanoate (n-C14:0) + 0.05 Tetradecenoate (n-C14:1) + 0.02 Acyl-glycerophosphoethanolamine (E.coli) | cytosol | - | CAS11669_1 | -
Lysophospholipase L (acyl-glycerophosphoethanolamine) | H2O + 0.02 Acyl-glycerophosphoethanolamine (E.coli) -> Sn-Glycero-3-phosphoethanolamine + H+ + 0.36 Hexadecanoate (n-C16:0) + 0.07 Hexadecenoate (n-C16:1) + 0.5 Octadecenoate (n-C18:1) + 0.02 Tetradecanoate (n-C14:0) + 0.05 Tetradecenoate (n-C14:1) | cytosol | - | CAS11674_1 | -
Undecaprenyl-diphosphatase | H2O + Undecaprenyl diphosphate -> H+ + Phosphate + Undecaprenyl phosphate | cytosol | - | CAS08340_1 or CAS09018_1 or CAS10898_1 | -
Undecaprenyl phosphate 4-amino-4-deoxy L-arabinose synthase | Undecaprenyl phosphate + Uridine 5''-diphospho-{beta}-4-deoxy-4-amino-L-arabinose -> Undecaprenyl phosphate-4-amino-4-deoxy-L-arabinose + UDP | cytosol | - | CAS07853_1 or CAS09946_1 | -
Undecaprenyl-diphosphatase (periplasm) | H2O + Undecaprenyl diphosphate -> H+ + Phosphate + Undecaprenyl phosphate | periplasm | - | CAS08340_1 or CAS09018_1 or CAS10898_1 | -
GDP-mannose mannosyl hydrolase | GDP-D-mannose + H2O -> GDP + H+ + D-Mannose | cytosol | - | CAS09726_1 or CAS09741_1 | -
GDP-mannose phyrophosphatase | GDP-D-mannose + H2O -> GMP + 2 H+ + D-Mannose 1-phosphate | cytosol | 3.6.1.21 | CAS10249_1 | -
Mannose-1-phosphate guanylyltransferase (GDP) | GDP + H+ + D-Mannose 1-phosphate -> GDP-D-mannose + Phosphate | cytosol | 2.7.7.22 | CAS09739_1 | -

Genes: CAS07733_1, CAS08488_1, CAS08733_1, CAS12082_1, CAS08735_1, CAS08900_1, CAS10011_1, CAS10654_1, CAS08734_1, CAS11642_1, CAS11643_1, CAS11633_1, CAS11644_1, CAS07645_1, CAS07865_1, CAS09030_1, CAS07887_1, CAS07935_1, CAS08928_1, CAS09334_1, CAS09476_1, CAS11588_1, CAS11638_1, CAS08911_1, CAS09731_1, CAS09726_1, CAS09741_1, CAS10249_1, CAS11587_1, CAS07533_1, CAS11831_1, CAS11674_1, CAS09739_1, CAS10364_1, CAS07640_1, CAS11003_1, CAS11669_1, CAS11639_1, CAS11640_1, CAS09704_1, CAS10811_1, CAS11637_1, CAS07638_1, CAS11636_1, CAS11635_1, CAS11016_1, CAS07643_1, CAS07641_1, CAS07644_1, CAS11832_1, CAS08340_1, CAS09018_1, CAS10898_1, CAS09717_1, CAS07639_1, CAS07853_1, CAS09946_1

Subsystem: Cell Envelope Biosynthesis